Pseudomonas_aeruginosa_PAO1_SEED_model (yw595/SEED): Sulfur metabolism
Organism: Pseudomonas aeruginosa PAO1
4 reactions and 3 genes.
The model file names no subsystems; reactions are grouped by the subsystem or pathway that their identifiers have in BiGG, VMH, KEGG or MetaCyc, so a group may be only a fragment of its pathway.

reaction | equation | compartment | EC | gene rule | PMID
adenosine 3',5'-bisphosphate,sulfite:oxidized-thioredoxin oxidoreductase | 3-phosphoadenylylsulfate + trdrd -> Adenosine 3-5-bisphosphate + Sulfite + trdox | cytosol | 1.8.4.8 | cysH | -
hydrogen-sulfide:NADP+ oxidoreductase | 3 NADPH + 4 H+ + Sulfite -> 3 H2O + 3 NADP + H2S | cytosol | 1.8.2.2 | PA1838,PA2906,PA4130 | -
thiosulfate:cyanide sulfurtranserase | HCN + H2S2O3 <-> Sulfite + Thiocyanate | cytosol | 2.8.1.1 | rhdA | -
adenosine 3',5'-bisphosphate,sulfite:oxidized-thioredoxin oxidoreductase | 3-phosphoadenylylsulfate + trdrd -> Adenosine 3-5-bisphosphate + Sulfite + trdox | cytosol | 1.8.4.8 | cysH | -

Genes: cysH, PA1838,PA2906,PA4130, rhdA